One subsystem of AGORA2 Escherichia coli KTE20, a genome-scale metabolic model of Escherichia coli KTE20, version 2.01: 14 reactions and 19 genes.

1. Erythrose 4-phosphate dehydrogenase, EC 1.2.1.72
   D-Erythrose 4-phosphate + H2O + NAD+ ⇌ 4-Phospho-D-erythronate + 2 H+ + NADH  (cytosol)
   Genes: 1169339.3.2050.peg
   MetaNetX MNXR1822

2. Erythronate 4-phosphate (4per) dehydrogenase, EC 1.1.1.290
   4-Phospho-D-erythronate + NAD+ ⇌ H+ + NADH + 2-Oxo-3-hydroxy-4-phosphobutanoate  (cytosol)
   Genes: 1169339.3.1364_4.peg or 1169339.3.3188_3.peg or 1169339.3.3695_4.peg
   MetaNetX MNXR4160

3. O-Phospho-4-hydroxy-L-threonine:2-oxoglutarate aminotransferase, EC 2.6.1.52
   L-glutamate + 2-Oxo-3-hydroxy-4-phosphobutanoate ⇌ 2-Oxoglutarate + O-Phospho-4-hydroxy-L-threonine  (cytosol)
   Genes: 1169339.3.1241.peg
   MetaNetX MNXR32039

4. 4-Hydroxy-L-threonine synthase, EC 4.2.3.1
   H2O + O-Phospho-4-hydroxy-L-threonine → 4-Hydroxy-L-threonine + phosphate  (cytosol)
   Genes: WE7_RS25330 or WP_001520427.1
   MetaNetX MNXR239

5. NAD-dependent threonine 4-phosphate dehydrogenase, EC 1.1.1.262
   NAD+ + O-Phospho-4-hydroxy-L-threonine ⇌ 2-Amino-3-oxo-4-phosphonooxybutyrate + H+ + NADH  (cytosol)
   Genes: 1169339.3.233_6.peg
   MetaNetX MNXR85368

6. 4-hydroxythreonine-4-phosphate dehydrogenase, EC 1.1.1.262
   2-Amino-3-oxo-4-phosphonooxybutyrate + H+ → 3-Amino-2-oxopropyl phosphate + CO2  (cytosol)
   Genes: WE7_RS25080
   MetaNetX MNXR85587

7. pyridoxine 5-phosphate synthase, EC 2.6.99.2
   3-Amino-2-oxopropyl phosphate + 1-deoxy-D-xylulose 5-phosphate → 2 H2O + H+ + Pyridoxine 5-phosphate + phosphate  (cytosol)
   Genes: 1169339.3.3435.peg
   MetaNetX MNXR8716

8. Pyridoxine 5-Phosphate Oxidase, EC 1.4.3.5
   O2 + Pyridoxine 5-phosphate → Hydrogen peroxide + Pyridoxal 5-phosphate  (cytosol)
   Genes: 1169339.3.2326.peg
   MetaNetX MNXR4138

9. pyridoxine 5-phosphate oxidase (anaerboic, EC 1.4.3.5
   NAD+ + Pyridoxine 5-phosphate → H+ + NADH + Pyridoxal 5-phosphate  (cytosol)

10. 4-(phosphonooxy)threonine:NAD oxidoreductase
   NAD+ + O-Phospho-4-hydroxy-L-threonine ⇌ 3-Amino-2-oxopropyl phosphate + CO2 + NADH  (cytosol)
   Genes: WE7_RS25080

11. Pyridoxamine Kinase, EC 2.7.1.35
   ATP + Pyridoxamine → ADP + H+ + Pyridoxamine 5-phosphate  (cytosol)
   Genes: (WE7_RS18985 or WP_001302086.1 or WE7_RS01165) or (WE7_RS25335 or WP_000241660.1)
   Rhea 25107; KEGG R02493; MetaNetX MNXR103357

12. Pyridoxamine 5-Phosphate Oxidase, EC 1.4.3.5
   H2O + O2 + Pyridoxamine 5-phosphate → Hydrogen peroxide + Ammonium + Pyridoxal 5-phosphate  (cytosol)
   Genes: WE7_RS01155
   MetaNetX MNXR84084

13. Pyridoxal Kinase, EC 2.7.1.35
   ATP + Pyridoxal → ADP + H+ + Pyridoxal 5-phosphate  (cytosol)
   Genes: 1169339.3.2324_11.peg or 1169339.3.3271_11.peg
   Rhea 10227; KEGG R00174; MetaNetX MNXR103361

14. Pyridoxine Kinase, EC 2.7.1.35
   ATP + Pyridoxine → ADP + H+ + Pyridoxine 5-phosphate  (cytosol)
   Genes: (WP_001302086.1 or WE7_RS18985 or WE7_RS01165) or (WE7_RS25335 or WP_000241660.1)
   Rhea 25111; KEGG R01909; MetaNetX MNXR103362

Subsystem: Vitamin B6 metabolism